Propanoate metabolism in Homo sapiens
Subsystem of recon2 (ImNotaGit/MTA), a genome-scale metabolic model of Homo sapiens. It holds 13 reactions and 18 genes.

1. 2-Hydroxybutyrate:NAD+ oxidoreductase, EC 1.1.1.27
   2-Hydroxybutyrate + NAD+ <=> H+ + 2-Oxobutanoate + NADH  (cytosol)
   Genes: (LDHAL6B) or (LDHC) or (UEVLD) or (LDHB and LDHA) or (LDHA) or (LDHAL6A) or (LDHB) or (LDHC)
   Evidence: PMID 10108, 21765

2. 3-hydroxypropionate dehydrogenase, EC 1.1.1.59
   NAD+ + 3-hydroxypropionate <=> H+ + NADH + 3-oxopropanoate  (cytosol)
   Evidence: PMID 4507604

3. Acetoacetyl-CoA:acetate CoA-transferase, EC 6.2.1.16
   ATP + CoA + acetoacetate => Acetoacetyl-CoA + AMP + Diphosphate  (cytosol)
   Genes: AACS
   Evidence: PMID 12623130
   Note: also EC 2.8.3.8 NCD

4. acetate-CoA ligase (ADP-forming), EC 6.2.1.13
   ATP + CoA + propionate => ADP + phosphate + Propanoyl-CoA  (cytosol)
   Genes: (ACSS2) or (ACSS2)
   Evidence: PMID 10843999
   Note: JLR- also acts on propanoate

5. 2-methylcitrate synthase, EC 2.3.3.5
   H2O + Propanoyl-CoA + Oxaloacetate => H+ + 2-methylcitrate(3-) + CoA  (cytosol)
   Evidence: PMID 426765, 4507604
   Note: NCD new EC is 2.3.3.5 - NCD

6. acetate-CoA ligase (AMP-forming), EC 6.2.1.17
   CoA + ATP + propionate => Propanoyl-CoA + AMP + Diphosphate  (mitochondrion)
   Genes: ACSS1
   Evidence: PMID 11150295
   Note: TDV-mitochondrial version JLR- also acts on propanoate AMF- made reaction to create AMP not ADP and changed EC

7. Propanoyl-CoA:FAD 2,3-oxidoreductase, mitochondrial, EC 1.3.99.3
   Propanoyl-CoA + FAD => FADH2 + acryloyl-CoA(4-)  (mitochondrion)
   Genes: (ACAD10) or (ACAD8) or (ACADSB) or (ACADS) or (ACAD11) or (ACADM) or (ACAD9)
   Evidence: PMID 12359132, 12359260, 15560374, 2565344, 3035565, 7698750, 8276399

8. EC:1.2.7.2
   CoA + NAD+ + 2-Oxobutanoate <=> CO2 + NADH + Propanoyl-CoA  (mitochondrion)
   Evidence: PMID 2649080, 283398, 3718468, 9381974

9. acetyl-CoA synthase (propionate), EC 6.2.1.16
   ATP + CoA + propionate => AMP + Diphosphate + Propanoyl-CoA  (cytosol)
   Genes: (ACSS2) or (AACS) or (ACSS2)
   Evidence: PMID 10843999, 12623130

10. Acetoacetate decarboxylation (irreversible), mitochondrial, EC 4.1.1.4
   H+ + acetoacetate => CO2 + Acetone  (mitochondrion)
   Note: TDV (Voet & Voet pg 581) Non-enzymatic decarboxylation; spontaneous reaction added "m" suffix - NCD

11. 2-methylisocitrate dehydratase, EC 4.2.1.99
   H2O + (Z)-but-2-ene-1,2,3-tricarboxylate <=> (2S,3R)-3-hydroxybutane-1,2,3-tricarboxylate  (cytosol)
   Evidence: PMID 7675781, 856801

12. 3-hydroxypropanoate:NAD+ oxidoreductase beta-Alanine metabolism / Propanoate metabolism EC:1.1.1.59
   NAD+ + 3-hydroxypropionate => H+ + NADH + 3-oxopropanoate  (mitochondrion)
   Genes: DHCR24
   Evidence: PMID 13672942

13. methylmalonate-semialdehyde dehydrogenase (malonic semialdehyde), mitochondrial, EC 1.2.1.27
   CoA + NAD+ + 3-oxopropanoate => CO2 + NADH + Acetyl-CoA  (mitochondrion)
   Genes: ALDH6A1
   Evidence: PMID 10947204, 1527093, 6418146
   Note: also EC 1.2.1.18 - NCD